NM10 (wtscott31/megasphaera-mjr8396c-gem): ethanolamine utilization
Organism: an organism or community that the file does not name
4 reactions and 3 genes.

1. acetyl-CoA:phosphate acetyltransferase (rxn00173_c0), EC 2.3.1.8
   Phosphate + Acetyl-CoA <-> CoA + Acetylphosphate  (cytosol)
   Genes: APHY01000006_1_16

2. ATP:acetate phosphotransferase (rxn00225_c0), EC 2.7.2.1
   ATP + Acetate <-> ADP + Acetylphosphate  (cytosol)
   Genes: APHY01000035_1_39

3. Glycerol:NAD+ oxidoreductase (rxn00763_c0), EC 1.1.1.21
   NAD + Glycerol <-> H+ + NADH + D-Glyceraldehyde  (cytosol)
   Genes: APHY01000019_1_7

4. ATP:propanoate phosphotransferase (rxn00985_c0), EC 2.7.2.15, 2.7.2.1
   ATP + Propionate <-> ADP + Propionyl phosphate  (cytosol)
   Genes: APHY01000035_1_39